A KEGG organism pathway
Organism: Helicobacter pylori ELS37 (Prokaryotes > Bacteria > Campylobacterota > Helicobacter)
Derived from the reference map by orthology, which does not show that the pathway is active here.

Interactions and regulation (reference wiring, genes placed by orthology):
- Key: -> activation, -| inhibition, => induced expression, =| repressed expression, --- binding, -+- dissociation, ..> indirect effect, -/- lost interaction, ... state change.
- beta-Lactam antibiotics -| HPELS_03580 [mrcA]; HPELS_08165 [mrdA]; HPELS_08120 [ftsI]; HPELS_03530 [acrA]

Genes:
- HPELS_03530: membrane fusion protein (mtrC) [K03585]
- HPELS_03580: penicillin-binding protein [K05366; EC 2.4.99.28, 3.4.16.4]
- HPELS_08165: penicillin-binding protein 2 [K05515; EC 3.4.16.4]
- HPELS_08120: cell division protein [K03587; EC 3.4.16.4]

The pathway described above: beta-Lactam resistance - Helicobacter pylori ELS37
KEGG pathway hpe01501
Class: Human Diseases > Drug resistance: antimicrobial

The beta-lactam antibiotics are the most widely used group of antibiotics, which exert their effect by interfering with the structural crosslinking of peptidoglycans in bacterial cell walls. Over the past decades, a rapid increase in the number of beta-lactam-resistant clinical isolates is observed. Bacterial resistance to beta-lactam antibiotics can be achieved by any of the following strategies: producing inactivating enzymes called beta-lactamases, altering the beta-lactam targets of penicillin-binding proteins (PBPs), reducing transport of beta-lactams into the periplasmic space via changes in porins, and using the mechanisms for exclusion of beta-lactams by way of efflux pumps. Resistance may result from intrinsic properties of organisms, through gene mutations, and through plasmid- and transposon-specified genes.
